One subsystem of AGORA2 Escherichia coli E1167, a genome-scale metabolic model of Escherichia coli E1167, version 2.01: 132 reactions and 12 genes.

1. 10-methyl-trans-undec-2-enoyl-ACPNAD+ oxidoreductase (A-specific), EC 1.3.1.9
   10-methyl-trans-undec-2-enoyl-ACP + H+ + NADH => 10-methyl-undecanoyl-ACP + NAD+  (cytosol)
   Genes: ERBG_RS10050

2. 10-methyl-undecanoyl-ACPmalonyl-[acyl-carrier-protein] C-acyltransferase (decarboxylating), EC 2.3.1.41
   10-methyl-undecanoyl-ACP + H+ + Malonyl-[acyl-carrier protein] => 12-methyl-3-oxo-tridecanoyl-ACP + acyl carrier protein + CO2  (cytosol)
   Genes: ERBG_RS09195 and ERBG_RS09215

3. 12-methyl-3-oxo-tridecanoyl-ACPNADP+ oxidoreductase, EC 1.1.1.100
   12-methyl-3-oxo-tridecanoyl-ACP + H+ + NADPH <=> 12-methyl-3-hydroxy-tridecanoyl-ACP + NADP+  (cytosol)
   Genes: ERBG_RS09205

4. Fatty-acyl-ACP synthase (n-C14:0ACP), reversed
   acyl carrier protein + CO2 + H2O + Myristoyl-ACP (n-C14:0ACP) + 2 NADP+ => Dodecanoyl-ACP (n-C12:0ACP) + 3 H+ + Malonyl-[acyl-carrier protein] + 2 NADPH  (cytosol)

5. 3-oxoacyl-[acyl-carrier-protein] synthase (n-C14:0), EC 2.3.1.41
   Dodecanoyl-ACP (n-C12:0ACP) + H+ + Malonyl-[acyl-carrier protein] => 3-Oxotetradecanoyl-[acyl-carrier protein] + acyl carrier protein + CO2  (cytosol)
   Genes: (ERBG_RS09195 and ERBG_RS09215) or ERBG_RS12415

6. 3-oxoacyl-[acyl-carrier-protein] reductase (n-C14:0), EC 1.1.1.100
   3-Oxotetradecanoyl-[acyl-carrier protein] + H+ + NADPH <=> (R)-3-Hydroxytetradecanoyl-[acyl-carrier protein] + NADP+  (cytosol)
   Genes: ERBG_RS09205

7. 3-hydroxyacyl-[acyl-carrier-protein] dehydratase (n-C14:0), EC 4.2.1.59
   (R)-3-Hydroxytetradecanoyl-[acyl-carrier protein] => H2O + trans-Tetradec-2-enoyl-[acyl-carrier protein]  (cytosol)

8. enoyl-[acyl-carrier-protein] reductase (NADH) (n-C14:0), EC 1.3.1.9
   H+ + NADH + trans-Tetradec-2-enoyl-[acyl-carrier protein] => Myristoyl-ACP (n-C14:0ACP) + NAD+  (cytosol)
   Genes: ERBG_RS10050

9. 3-oxoacyl-[acyl-carrier-protein] synthase (n-C16:0), EC 2.3.1.41
   H+ + Malonyl-[acyl-carrier protein] + Myristoyl-ACP (n-C14:0ACP) => 3-Oxohexadecanoyl-[acyl-carrier protein] + acyl carrier protein + CO2  (cytosol)
   Genes: (ERBG_RS09195 and ERBG_RS09215) or ERBG_RS12415

10. 3-oxoacyl-[acyl-carrier-protein] reductase (n-C16:0), EC 1.1.1.100
   3-Oxohexadecanoyl-[acyl-carrier protein] + H+ + NADPH <=> R-3-hydroxypalmitoyl-[acyl-carrier protein] + NADP+  (cytosol)
   Genes: ERBG_RS09205

11. 3-hydroxyacyl-[acyl-carrier-protein] dehydratase (n-C16:0), EC 4.2.1.59
   R-3-hydroxypalmitoyl-[acyl-carrier protein] => H2O + trans-Hexadec-2-enoyl-[acyl-carrier protein]  (cytosol)

12. enoyl-[acyl-carrier-protein] reductase (NADH) (n-C16:0), EC 1.3.1.9
   H+ + NADH + trans-Hexadec-2-enoyl-[acyl-carrier protein] => NAD+ + Palmitoyl-ACP (n-C16:0ACP)  (cytosol)
   Genes: ERBG_RS10050

13. 3-oxoacyl-[acyl-carrier-protein] synthase (n-C18:0), EC 2.3.1.41
   H+ + Malonyl-[acyl-carrier protein] + Palmitoyl-ACP (n-C16:0ACP) => 3-Oxooctadecanoyl-[acyl-carrier protein] + acyl carrier protein + CO2  (cytosol)
   Genes: ERBG_RS09215 and ERBG_RS09195

14. 3-oxoacyl-[acyl-carrier-protein] reductase (n-C18:0), EC 1.1.1.100
   3-Oxooctadecanoyl-[acyl-carrier protein] + H+ + NADPH <=> (R)-3-Hydroxyoctadecanoyl-[acyl-carrier protein] + NADP+  (cytosol)
   Genes: ERBG_RS09205

15. 3-hydroxyacyl-[acyl-carrier-protein] dehydratase (n-C18:0), EC 4.2.1.59
   (R)-3-Hydroxyoctadecanoyl-[acyl-carrier protein] => H2O + trans-octadec-2-enoyl-[acyl-carrier protein]  (cytosol)

16. enoyl-[acyl-carrier-protein] reductase (NADH) (n-C18:0), EC 1.3.1.9
   H+ + NADH + trans-octadec-2-enoyl-[acyl-carrier protein] => NAD+ + Octadecanoyl-ACP (n-C18:0ACP)  (cytosol)
   Genes: ERBG_RS10050

17. 3-oxoacyl-[acyl-carrier-protein] synthase (n-C10:0), EC 2.3.1.41
   H+ + Malonyl-[acyl-carrier protein] + Octanoyl-ACP (n-C8:0ACP) => 3-Oxodecanoyl-[acyl-carrier protein] + acyl carrier protein + CO2  (cytosol)
   Genes: (ERBG_RS09215 and ERBG_RS09195) or ERBG_RS12415

18. 3-oxoacyl-[acyl-carrier-protein] reductase (n-C10:0), EC 1.1.1.100
   3-Oxodecanoyl-[acyl-carrier protein] + H+ + NADPH <=> (R)-3-Hydroxydecanoyl-[acyl-carrier protein] + NADP+  (cytosol)
   Genes: ERBG_RS09205

19. 3-hydroxyacyl-[acyl-carrier-protein] dehydratase (n-C10:0), EC 4.2.1.59
   (R)-3-Hydroxydecanoyl-[acyl-carrier protein] => H2O + trans-Dec-2-enoyl-[acyl-carrier protein]  (cytosol)

20. enoyl-[acyl-carrier-protein] reductase (NADH) (n-C10:0), EC 1.3.1.9
   H+ + NADH + trans-Dec-2-enoyl-[acyl-carrier protein] => Decanoyl-ACP (n-C10:0ACP) + NAD+  (cytosol)
   Genes: ERBG_RS10050

21. 3-oxoacyl-[acyl-carrier-protein] synthase (n-C12:0), EC 2.3.1.41
   Decanoyl-ACP (n-C10:0ACP) + H+ + Malonyl-[acyl-carrier protein] => 3-Oxododecanoyl-[acyl-carrier protein] + acyl carrier protein + CO2  (cytosol)
   Genes: (ERBG_RS09195 and ERBG_RS09215) or ERBG_RS12415

22. 3-oxoacyl-[acyl-carrier-protein] reductase (n-C12:0), EC 1.1.1.100
   3-Oxododecanoyl-[acyl-carrier protein] + H+ + NADPH <=> (R)-3-Hydroxydodecanoyl-[acyl-carrier protein] + NADP+  (cytosol)
   Genes: ERBG_RS09205

23. 3-hydroxyacyl-[acyl-carrier-protein] dehydratase (n-C12:0), EC 4.2.1.59
   (R)-3-Hydroxydodecanoyl-[acyl-carrier protein] => H2O + trans-Dodec-2-enoyl-[acyl-carrier protein]  (cytosol)

24. enoyl-[acyl-carrier-protein] reductase (NADH) (n-C12:0), EC 1.3.1.9
   H+ + NADH + trans-Dodec-2-enoyl-[acyl-carrier protein] => Dodecanoyl-ACP (n-C12:0ACP) + NAD+  (cytosol)
   Genes: ERBG_RS10050

25. 10-methyl-dodecanoyl-ACPmalonyl-[acyl-carrier-protein] C-acyltransferase (decarboxylating), EC 2.3.1.41
   10-methyl-dodecanoyl-ACP + H+ + Malonyl-[acyl-carrier protein] => 12-methyl-3-oxo-tetra-decanoyl-ACP + acyl carrier protein + CO2  (cytosol)
   Genes: ERBG_RS09195 and ERBG_RS09215

26. 12-methyl-3-oxo-tetra-decanoyl-ACPNADP+ oxidoreductase, EC 1.1.1.100
   12-methyl-3-oxo-tetra-decanoyl-ACP + H+ + NADPH <=> 12-methyl-3-hydroxy-tetra-decanoyl-ACP + NADP+  (cytosol)
   Genes: ERBG_RS09205

27. 12-methyl-3-hydroxy-tetra-decanoyl-ACP hydro-lyase, EC 4.2.1.59
   12-methyl-3-hydroxy-tetra-decanoyl-ACP => 12-methyl-trans-tetra-dec-2-enoyl-ACP + H2O  (cytosol)

28. 12-methyl-trans-tetra-dec-2-enoyl-ACPNAD+ oxidoreductase (A-specific), EC 1.3.1.9
   12-methyl-trans-tetra-dec-2-enoyl-ACP + H+ + NADH => 12-methyl-tetra-decanoyl-ACP + NAD+  (cytosol)
   Genes: ERBG_RS10050

29. 12-methyl-tetra-decanoyl-ACPmalonyl-[acyl-carrier-protein] C-acyltransferase (decarboxylating), EC 2.3.1.41
   12-methyl-tetra-decanoyl-ACP + H+ + Malonyl-[acyl-carrier protein] => 14-methyl-3-oxo-hexa-decanoyl-ACP + acyl carrier protein + CO2  (cytosol)
   Genes: ERBG_RS09215 and ERBG_RS09195

30. 14-methyl-3-oxo-hexa-decanoyl-ACPNADP+ oxidoreductase, EC 1.1.1.100
   14-methyl-3-oxo-hexa-decanoyl-ACP + H+ + NADPH <=> 14-methyl-3-hydroxy-hexa-decanoyl-ACP + NADP+  (cytosol)
   Genes: ERBG_RS09205

31. 14-methyl-3-hydroxy-hexa-decanoyl-ACP hydro-lyase, EC 4.2.1.59
   14-methyl-3-hydroxy-hexa-decanoyl-ACP => 14-methyl-trans-hexa-dec-2-enoyl-ACP + H2O  (cytosol)

32. 14-methyl-trans-hexa-dec-2-enoyl-ACPNAD+ oxidoreductase (A-specific), EC 1.3.1.9
   14-methyl-trans-hexa-dec-2-enoyl-ACP + H+ + NADH => 14-methyl-hexa-decanoyl-ACP + NAD+  (cytosol)
   Genes: ERBG_RS10050

33. 11-methyl-dodecanoyl-ACPmalonyl-[acyl-carrier-protein] C-acyltransferase (decarboxylating), EC 2.3.1.41
   11-methyl-dodecanoyl-ACP + H+ + Malonyl-[acyl-carrier protein] => 13-methyl-3-oxo-tetra-decanoyl-ACP + acyl carrier protein + CO2  (cytosol)
   Genes: ERBG_RS09215 and ERBG_RS09195

34. 13-methyl-3-oxo-tetra-decanoyl-ACPNADP+ oxidoreductase, EC 1.1.1.100
   13-methyl-3-oxo-tetra-decanoyl-ACP + H+ + NADPH <=> 13-methyl-3-hydroxy-tetra-decanoyl-ACP + NADP+  (cytosol)
   Genes: ERBG_RS09205

35. 13-methyl-3-hydroxy-tetra-decanoyl-ACP hydro-lyase, EC 4.2.1.59
   13-methyl-3-hydroxy-tetra-decanoyl-ACP => 13-methyl-trans-tetra-dec-2-enoyl-ACP + H2O  (cytosol)

36. 13-methyl-trans-tetra-dec-2-enoyl-ACPNAD+ oxidoreductase (A-specific), EC 1.3.1.9
   13-methyl-trans-tetra-dec-2-enoyl-ACP + H+ + NADH => 13-methyl-tetra-decanoyl-ACP + NAD+  (cytosol)
   Genes: ERBG_RS10050

37. 13-methyl-tetra-decanoyl-ACPmalonyl-[acyl-carrier-protein] C-acyltransferase (decarboxylating), EC 2.3.1.41
   13-methyl-tetra-decanoyl-ACP + H+ + Malonyl-[acyl-carrier protein] => 15-methyl-3-oxo-hexa-decanoyl-ACP + acyl carrier protein + CO2  (cytosol)
   Genes: ERBG_RS09215 and ERBG_RS09195

38. 15-methyl-3-oxo-hexa-decanoyl-ACPNADP+ oxidoreductase, EC 1.1.1.100
   15-methyl-3-oxo-hexa-decanoyl-ACP + H+ + NADPH <=> 15-methyl-3-hydroxy-hexa-decanoyl-ACP + NADP+  (cytosol)
   Genes: ERBG_RS09205

39. 15-methyl-3-hydroxy-hexa-decanoyl-ACP hydro-lyase, EC 4.2.1.59
   15-methyl-3-hydroxy-hexa-decanoyl-ACP => 15-methyl-trans-hexa-dec-2-enoyl-ACP + H2O  (cytosol)

40. 15-methyl-trans-hexa-dec-2-enoyl-ACPNAD+ oxidoreductase (A-specific), EC 1.3.1.9
   15-methyl-trans-hexa-dec-2-enoyl-ACP + H+ + NADH => 15-methyl-hexa-decanoyl-ACP + NAD+  (cytosol)
   Genes: ERBG_RS10050

41. 12-methyl-tridecanoyl-ACPmalonyl-[acyl-carrier-protein] C-acyltransferase (decarboxylating), EC 2.3.1.41
   12-methyl-tridecanoyl-ACP + H+ + Malonyl-[acyl-carrier protein] => 14-methyl-3-oxo-pentadecanoyl-ACP + acyl carrier protein + CO2  (cytosol)
   Genes: ERBG_RS09215 and ERBG_RS09195

42. 14-methyl-3-oxo-pentadecanoyl-ACPNADP+ oxidoreductase, EC 1.1.1.100
   14-methyl-3-oxo-pentadecanoyl-ACP + H+ + NADPH <=> 14-methyl-3-hydroxy-pentadecanoyl-ACP + NADP+  (cytosol)
   Genes: ERBG_RS09205

43. 2-methylpropionyl-ACPmalonyl-[acyl-carrier-protein] C-acyltransferase (decarboxylating), EC 2.3.1.41
   2-methylpropionyl-ACP,isobutyryl-ACP + H+ + Malonyl-[acyl-carrier protein] => 4-methyl-3-oxo-pentanoyl-ACP + acyl carrier protein + CO2  (cytosol)
   Genes: ERBG_RS09195 and ERBG_RS09215

44. 4-methyl-3-oxo-pentanoyl-ACPNADP+ oxidoreductase, EC 1.1.1.100
   4-methyl-3-oxo-pentanoyl-ACP + H+ + NADPH <=> 4-methyl-3-hydroxy-pentanoyl-ACP + NADP+  (cytosol)
   Genes: ERBG_RS09205

45. 3-methylbutanoyl-ACPmalonyl-[acyl-carrier-protein] C-acyltransferase (decarboxylating), EC 2.3.1.41
   3-methylbutanoyl-ACP,isovaleryl-ACP + H+ + Malonyl-[acyl-carrier protein] => 5-methyl-3-oxo-hexanoyl-ACP + acyl carrier protein + CO2  (cytosol)
   Genes: ERBG_RS09195 and ERBG_RS09215

46. 5-methyl-3-oxo-hexanoyl-ACPNADP+ oxidoreductase, EC 1.1.1.100
   5-methyl-3-oxo-hexanoyl-ACP + H+ + NADPH <=> 5-methyl-3-hydroxy-hexanoyl-ACP + NADP+  (cytosol)
   Genes: ERBG_RS09205

47. 5-methyl-3-hydroxy-hexanoyl-ACP hydro-lyase, EC 4.2.1.59
   5-methyl-3-hydroxy-hexanoyl-ACP => 5-methyl-trans-hex-2-enoyl-ACP + H2O  (cytosol)

48. 5-methyl-trans-hex-2-enoyl-ACPNAD+ oxidoreductase (A-specific), EC 1.3.1.9
   5-methyl-trans-hex-2-enoyl-ACP + H+ + NADH => 5-methyl-hexanoyl-ACP + NAD+  (cytosol)
   Genes: ERBG_RS10050

49. 5-methyl-hexanoyl-ACPmalonyl-[acyl-carrier-protein] C-acyltransferase (decarboxylating), EC 2.3.1.41
   5-methyl-hexanoyl-ACP + H+ + Malonyl-[acyl-carrier protein] => 7-methyl-3-oxo-octanoyl-ACP + acyl carrier protein + CO2  (cytosol)
   Genes: ERBG_RS09195 and ERBG_RS09215

50. 7-methyl-3-oxo-octanoyl-ACPNADP+ oxidoreductase, EC 1.1.1.100
   7-methyl-3-oxo-octanoyl-ACP + H+ + NADPH <=> 7-methyl-3-hydroxy-octanoyl-ACP + NADP+  (cytosol)
   Genes: ERBG_RS09205

51. 7-methyl-3-hydroxy-octanoyl-ACP hydro-lyase, EC 4.2.1.59
   7-methyl-3-hydroxy-octanoyl-ACP => 7-methyl-trans-oct-2-enoyl-ACP + H2O  (cytosol)

52. 7-methyl-trans-oct-2-enoyl-ACPNAD+ oxidoreductase (A-specific), EC 1.3.1.9
   7-methyl-trans-oct-2-enoyl-ACP + H+ + NADH => 7-methyl-octanoyl-ACP + NAD+  (cytosol)
   Genes: ERBG_RS10050

53. 7-methyl-octanoyl-ACPmalonyl-[acyl-carrier-protein] C-acyltransferase (decarboxylating), EC 2.3.1.41
   7-methyl-octanoyl-ACP + H+ + Malonyl-[acyl-carrier protein] => 9-methyl-3-oxo-decanoyl-ACP + acyl carrier protein + CO2  (cytosol)
   Genes: ERBG_RS09195 and ERBG_RS09215

54. 9-methyl-3-oxo-decanoyl-ACPNADP+ oxidoreductase, EC 1.1.1.100
   9-methyl-3-oxo-decanoyl-ACP + H+ + NADPH <=> 9-methyl-3-hydroxy-decanoyl-ACP + NADP+  (cytosol)
   Genes: ERBG_RS09205

55. 9-methyl-3-hydroxy-decanoyl-ACP hydro-lyase, EC 4.2.1.59
   9-methyl-3-hydroxy-decanoyl-ACP => 9-methyl-trans-dec-2-enoyl-ACP + H2O  (cytosol)

56. 9-methyl-trans-dec-2-enoyl-ACPNAD+ oxidoreductase (A-specific), EC 1.3.1.9
   9-methyl-trans-dec-2-enoyl-ACP + H+ + NADH => 9-methyl-decanoyl-ACP + NAD+  (cytosol)
   Genes: ERBG_RS10050

57. 9-methyl-decanoyl-ACPmalonyl-[acyl-carrier-protein] C-acyltransferase (decarboxylating), EC 2.3.1.41
   9-methyl-decanoyl-ACP + H+ + Malonyl-[acyl-carrier protein] => 11-methyl-3-oxo-dodecanoyl-ACP + acyl carrier protein + CO2  (cytosol)
   Genes: ERBG_RS09215 and ERBG_RS09195

58. 11-methyl-3-oxo-dodecanoyl-ACPNADP+ oxidoreductase, EC 1.1.1.100
   11-methyl-3-oxo-dodecanoyl-ACP + H+ + NADPH <=> 11-methyl-3-hydroxy-dodecanoyl-ACP + NADP+  (cytosol)
   Genes: ERBG_RS09205

59. 11-methyl-3-hydroxy-dodecanoyl-ACP hydro-lyase, EC 4.2.1.59
   11-methyl-3-hydroxy-dodecanoyl-ACP => 11-methyl-trans-dodec-2-enoyl-ACP + H2O  (cytosol)

60. 11-methyl-trans-dodec-2-enoyl-ACPNAD+ oxidoreductase (A-specific), EC 1.3.1.9
   11-methyl-trans-dodec-2-enoyl-ACP + H+ + NADH => 11-methyl-dodecanoyl-ACP + NAD+  (cytosol)
   Genes: ERBG_RS10050

61. 4-methyl-3-oxo-hexanoyl-ACPmalonyl-[acyl-carrier-protein] C-acyltransferase (decarboxylating), EC 2.3.1.41
   2-methylbutanoyl-ACP,2-methylbutyryl-ACP + H+ + Malonyl-[acyl-carrier protein] => 4-methyl-3-oxo-hexanoyl-ACP + acyl carrier protein + CO2  (cytosol)
   Genes: ERBG_RS09215 and ERBG_RS09195

62. 4-methyl-3-oxo-hexanoyl-ACPNADP+ oxidoreductase, EC 1.1.1.100
   4-methyl-3-oxo-hexanoyl-ACP + H+ + NADPH <=> 4-methyl-3-hydroxy-hexanoyl-ACP + NADP+  (cytosol)
   Genes: ERBG_RS09205

63. 4-methyl-3-hydroxy-hexanoyl-ACP hydro-lyase, EC 4.2.1.59
   4-methyl-3-hydroxy-hexanoyl-ACP => 4-methyl-trans-hex-2-enoyl-ACP + H2O  (cytosol)

64. 4-methyl-trans-hex-2-enoyl-ACPNAD+ oxidoreductase (A-specific), EC 1.3.1.9
   4-methyl-trans-hex-2-enoyl-ACP + H+ + NADH => 4-methyl-hexanoyl-ACP + NAD+  (cytosol)
   Genes: ERBG_RS10050

65. 4-methyl-hexanoyl-ACPmalonyl-[acyl-carrier-protein] C-acyltransferase (decarboxylating), EC 2.3.1.41
   4-methyl-hexanoyl-ACP + H+ + Malonyl-[acyl-carrier protein] => 6-methyl-3-oxo-octanoyl-ACP + acyl carrier protein + CO2  (cytosol)
   Genes: ERBG_RS09195 and ERBG_RS09215

66. 6-methyl-3-oxo-octanoyl-ACPNADP+ oxidoreductase, EC 1.1.1.100
   6-methyl-3-oxo-octanoyl-ACP + H+ + NADPH <=> 6-methyl-3-hydroxy-octanoyl-ACP + NADP+  (cytosol)
   Genes: ERBG_RS09205

67. 6-methyl-3-hydroxy-octanoyl-ACP hydro-lyase, EC 4.2.1.59
   6-methyl-3-hydroxy-octanoyl-ACP => 6-methyl-trans-oct-2-enoyl-ACP + H2O  (cytosol)

68. 6-methyl-trans-oct-2-enoyl-ACPNAD+ oxidoreductase (A-specific), EC 1.3.1.9
   6-methyl-trans-oct-2-enoyl-ACP + H+ + NADH => 6-methyl-octanoyl-ACP + NAD+  (cytosol)
   Genes: ERBG_RS10050

69. 6-methyl-octanoyl-ACPmalonyl-[acyl-carrier-protein] C-acyltransferase (decarboxylating), EC 2.3.1.41
   6-methyl-octanoyl-ACP + H+ + Malonyl-[acyl-carrier protein] => 8-methyl-3-oxo-decanoyl-ACP + acyl carrier protein + CO2  (cytosol)
   Genes: ERBG_RS09215 and ERBG_RS09195

70. 8-methyl-3-oxo-decanoyl-ACPNADP+ oxidoreductase, EC 1.1.1.100
   8-methyl-3-oxo-decanoyl-ACP + H+ + NADPH <=> 8-methyl-3-hydroxy-decanoyl-ACP + NADP+  (cytosol)
   Genes: ERBG_RS09205

71. 8-methyl-3-hydroxy-decanoyl-ACP hydro-lyase, EC 4.2.1.59
   8-methyl-3-hydroxy-decanoyl-ACP => 8-methyl-trans-dec-2-enoyl-ACP + H2O  (cytosol)

72. 8-methyl-trans-dec-2-enoyl-ACPNAD+ oxidoreductase (A-specific), EC 1.3.1.9
   8-methyl-trans-dec-2-enoyl-ACP + H+ + NADH => 8-methyl-decanoyl-ACP + NAD+  (cytosol)
   Genes: ERBG_RS10050

73. 8-methyl-decanoyl-ACPmalonyl-[acyl-carrier-protein] C-acyltransferase (decarboxylating), EC 2.3.1.41
   8-methyl-decanoyl-ACP + H+ + Malonyl-[acyl-carrier protein] => 10-methyl-3-oxo-dodecanoyl-ACP + acyl carrier protein + CO2  (cytosol)
   Genes: ERBG_RS09195 and ERBG_RS09215

74. 10-methyl-3-oxo-dodecanoyl-ACPNADP+ oxidoreductase, EC 1.1.1.100
   10-methyl-3-oxo-dodecanoyl-ACP + H+ + NADPH <=> 10-methyl-3-hydroxy-dodecanoyl-ACP + NADP+  (cytosol)
   Genes: ERBG_RS09205

75. 10-methyl-3-hydroxy-dodecanoyl-ACP hydro-lyase, EC 4.2.1.59
   10-methyl-3-hydroxy-dodecanoyl-ACP => 10-methyl-trans-dodec-2-enoyl-ACP + H2O  (cytosol)

76. 10-methyl-trans-dodec-2-enoyl-ACPNAD+ oxidoreductase (A-specific), EC 1.3.1.9
   10-methyl-trans-dodec-2-enoyl-ACP + H+ + NADH => 10-methyl-dodecanoyl-ACP + NAD+  (cytosol)
   Genes: ERBG_RS10050

77. 4-methyl-pentanoyl-ACPmalonyl-[acyl-carrier-protein] C-acyltransferase (decarboxylating), EC 2.3.1.41
   4-methyl-pentanoyl-ACP + H+ + Malonyl-[acyl-carrier protein] => 6-methyl-3-oxo-heptanoyl-ACP + acyl carrier protein + CO2  (cytosol)
   Genes: ERBG_RS09215 and ERBG_RS09195

78. 6-methyl-3-oxo-heptanoyl-ACPNADP+ oxidoreductase, EC 1.1.1.100
   6-methyl-3-oxo-heptanoyl-ACP + H+ + NADPH <=> 6-methyl-3-hydroxy-heptanoyl-ACP + NADP+  (cytosol)
   Genes: ERBG_RS09205

79. 3-oxoacyl-[acyl-carrier-protein] synthase (n-C6:0), EC 2.3.1.41
   Butyryl-ACP (n-C4:0ACP) + H+ + Malonyl-[acyl-carrier protein] => 3-Oxohexanoyl-[acyl-carrier protein] + acyl carrier protein + CO2  (cytosol)
   Genes: (ERBG_RS09215 and ERBG_RS09195) or ERBG_RS12415

80. 3-oxoacyl-[acyl-carrier-protein] reductase (n-C6:0), EC 1.1.1.100
   3-Oxohexanoyl-[acyl-carrier protein] + H+ + NADPH <=> (R)-3-Hydroxyhexanoyl-[acyl-carrier protein] + NADP+  (cytosol)
   Genes: ERBG_RS09205

81. 3-hydroxyacyl-[acyl-carrier-protein] dehydratase (n-C6:0), EC 4.2.1.59
   (R)-3-Hydroxyhexanoyl-[acyl-carrier protein] => H2O + trans-Hex-2-enoyl-[acyl-carrier protein]  (cytosol)

82. enoyl-[acyl-carrier-protein] reductase (NADH) (n-C6:0), EC 1.3.1.9
   H+ + NADH + trans-Hex-2-enoyl-[acyl-carrier protein] => Hexanoyl-ACP (n-C6:0ACP) + NAD+  (cytosol)
   Genes: ERBG_RS10050

83. 3-oxoacyl-[acyl-carrier-protein] synthase (n-C8:0), EC 2.3.1.41
   H+ + Hexanoyl-ACP (n-C6:0ACP) + Malonyl-[acyl-carrier protein] => 3-Oxooctanoyl-[acyl-carrier protein] + acyl carrier protein + CO2  (cytosol)
   Genes: (ERBG_RS09195 and ERBG_RS09215) or ERBG_RS12415

84. 3-oxoacyl-[acyl-carrier-protein] reductase (n-C8:0), EC 1.1.1.100
   3-Oxooctanoyl-[acyl-carrier protein] + H+ + NADPH <=> (R)-3-Hydroxyoctanoyl-[acyl-carrier protein] + NADP+  (cytosol)
   Genes: ERBG_RS09205

85. 3-hydroxyacyl-[acyl-carrier-protein] dehydratase (n-C8:0), EC 4.2.1.59
   (R)-3-Hydroxyoctanoyl-[acyl-carrier protein] => H2O + trans-Oct-2-enoyl-[acyl-carrier protein]  (cytosol)

86. enoyl-[acyl-carrier-protein] reductase (NADH) (n-C8:0), EC 1.3.1.9
   H+ + NADH + trans-Oct-2-enoyl-[acyl-carrier protein] => NAD+ + Octanoyl-ACP (n-C8:0ACP)  (cytosol)
   Genes: ERBG_RS10050

87. 6-methyl-heptanoyl-ACPmalonyl-[acyl-carrier-protein] C-acyltransferase (decarboxylating), EC 2.3.1.41
   6-methyl-heptanoyl-ACP + H+ + Malonyl-[acyl-carrier protein] => 8-methyl-3-oxo-nonanoyl-ACP + acyl carrier protein + CO2  (cytosol)
   Genes: ERBG_RS09215 and ERBG_RS09195

88. 8-methyl-3-oxo-nonanoyl-ACPNADP+ oxidoreductase, EC 1.1.1.100
   8-methyl-3-oxo-nonanoyl-ACP + H+ + NADPH <=> 8-methyl-3-hydroxy-nonanoyl-ACP + NADP+  (cytosol)
   Genes: ERBG_RS09205

89. 8-methyl-nonanoyl-ACPmalonyl-[acyl-carrier-protein] C-acyltransferase (decarboxylating), EC 2.3.1.41
   8-methyl-nonanoyl-ACP + H+ + Malonyl-[acyl-carrier protein] => 10-methyl-3-oxo-undecanoyl-ACP + acyl carrier protein + CO2  (cytosol)
   Genes: ERBG_RS09215 and ERBG_RS09195

90. 10-methyl-3-oxo-undecanoyl-ACPNADP+ oxidoreductase, EC 1.1.1.100
   10-methyl-3-oxo-undecanoyl-ACP + H+ + NADPH <=> 10-methyl-3-hydroxy-undecanoyl-ACP + NADP+  (cytosol)
   Genes: ERBG_RS09205

91. beta-ketoacyl-ACP synthase, EC 2.3.1.41
   Acetyl-ACP + H+ + Malonyl-[acyl-carrier protein] => acyl carrier protein + Acetoacetyl-ACP + CO2  (cytosol)
   Genes: (ERBG_RS09215 and ERBG_RS09195) or ERBG_RS12415

92. 3-oxoacyl-[acyl-carrier-protein] reductase (n-C4:0), EC 1.1.1.100
   Acetoacetyl-ACP + H+ + NADPH <=> (3R)-3-Hydroxyacyl-[acyl-carrier protein] + NADP+  (cytosol)
   Genes: ERBG_RS09205

93. 3-hydroxyacyl-[acyl-carrier-protein] dehydratase (n-C4:0), EC 4.2.1.59
   (3R)-3-Hydroxyacyl-[acyl-carrier protein] => But-2-enoyl-[acyl-carrier protein] + H2O  (cytosol)

94. enoyl-[acyl-carrier-protein] reductase (NADH) (n-C4:0), EC 1.3.1.9
   But-2-enoyl-[acyl-carrier protein] + H+ + NADH => Butyryl-ACP (n-C4:0ACP) + NAD+  (cytosol)
   Genes: ERBG_RS10050

95. 12-methyl-trans-tridec-2-enoyl-ACPNAD+ oxidoreductase (A-specific), EC 1.3.1.9
   12-methyl-trans-tridec-2-enoyl-ACP + H+ + NADH => 12-methyl-tridecanoyl-ACP + NAD+  (cytosol)
   Genes: ERBG_RS10050

96. 14-methyl-trans-pentadec-2-enoyl-ACPNAD+ oxidoreductase (A-specific), EC 1.3.1.9
   14-methyl-trans-pentadec-2-enoyl-ACP + H+ + NADH => 14-methyl-pentadecanoyl-ACP + NAD+  (cytosol)
   Genes: ERBG_RS10050

97. 4-methyl-trans-pent-2-enoyl-ACPNAD+ oxidoreductase (A-specific), EC 1.3.1.9
   4-methyl-trans-pent-2-enoyl-ACP + H+ + NADH => 4-methyl-pentanoyl-ACP + NAD+  (cytosol)
   Genes: ERBG_RS10050

98. 6-methyl-trans-hept-2-enoyl-ACPNAD+ oxidoreductase (A-specific), EC 1.3.1.9
   6-methyl-trans-hept-2-enoyl-ACP + H+ + NADH => 6-methyl-heptanoyl-ACP + NAD+  (cytosol)
   Genes: ERBG_RS10050

99. 8-methyl-trans-non-2-enoyl-ACPNAD+ oxidoreductase (A-specific), EC 1.3.1.9
   8-methyl-trans-non-2-enoyl-ACP + H+ + NADH => 8-methyl-nonanoyl-ACP + NAD+  (cytosol)
   Genes: ERBG_RS10050

100. 3-hydroxyacyl-CoA dehydratase (3-hydroxyisobutyryl-CoA), EC 4.2.1.17
   2-Methylprop-2-enoyl-CoA + H2O => (S)-3-Hydroxyisobutyryl-CoA  (cytosol)
   Genes: ERBG_RS12500 or ERBG_RS01895

101. 2-Methylprop-2-enoyl-CoA (2-Methylbut-2-enoyl-CoA), EC 4.2.1.17
   2-methylcrotonoyl-CoA(4-) + H2O <=> (2S,3S)-3-hydroxy-2-methylbutanoyl-CoA(4-)  (cytosol)
   Genes: ERBG_RS01895 or ERBG_RS12500

102. 3-hydroxyacyl-CoA dehydrogenase (2-Methylacetoacetyl-CoA), EC 1.1.1.35
   (2S,3S)-3-hydroxy-2-methylbutanoyl-CoA(4-) + NAD+ <=> 2-methylacetoacetyl-CoA(4-) + H+ + NADH  (cytosol)
   Genes: ((ERBG_RS12500 or ERBG_RS01895) and unknown gene) or (ERBG_RS01895 or ERBG_RS12500)

103. Fatty-Acid- Coenzyme A Ligase (Tetradecanoate), EC 6.2.1.3
   ATP + CoA + tetradecanoate (n-C14:0) => AMP + Diphosphate + Tetradecanoyl-CoA (n-C14:0CoA)  (cytosol)
   Genes: WP_001295492.1 or ERBG_RS17960

104. C160 Fatty Acid Activation, EC 6.2.1.3
   ATP + CoA + Hexadecanoate (n-C16:0) => AMP + Palmitoyl-CoA (n-C16:0CoA) + Diphosphate  (cytosol)
   Genes: WP_001295492.1 or ERBG_RS17960

105. Fatty-Acid- Coenzyme A Ligase (Hexadecenoate)
   ATP + CoA + Hexadecenoate (n-C16:1) <=> AMP + Hexadecenoyl-CoA (n-C16:1CoA) + Diphosphate  (cytosol)
   Genes: WP_001295492.1 or ERBG_RS17960

106. C180 Fatty Acid Activation, EC 6.2.1.3
   ATP + CoA + octadecanoate (n-C18:0) => AMP + Diphosphate + Stearoyl-CoA (n-C18:0CoA)  (cytosol)
   Genes: WP_001295492.1 or ERBG_RS17960

107. C181 Fatty Acid Activation, EC 6.2.1.3
   ATP + CoA + octadecenoate (n-C18:1) => AMP + Octadecenoyl-CoA (n-C18:1CoA) + Diphosphate  (cytosol)
   Genes: WP_001295492.1 or ERBG_RS17960

108. fatty-acid--CoA ligase (ANTEISO15), EC 6.2.1.3
   ATP + CoA + Fatty acid (Anteiso-C15:0) <=> fa4coa,Anteiso-C15:0 CoA Anteisopentadecanoyl-CoA + AMP + Diphosphate  (cytosol)
   Genes: WP_001295492.1 or ERBG_RS17960

109. fatty-acid--CoA ligase (ANTEISO17), EC 6.2.1.3
   ATP + CoA + Fatty acid (Anteiso-C17:0) <=> fa12coa,Anteiso-C17:0 CoA Anteisoheptadecanoyl-CoA + AMP + Diphosphate  (cytosol)
   Genes: ERBG_RS17960 or WP_001295492.1

110. fatty-acid--CoA ligase (ISO14), EC 6.2.1.3
   ATP + CoA + Fatty acid (Iso-C14:0) <=> AMP + fa1coa,Iso-C14:0 CoA Isotetradecanoyl-CoA + Diphosphate  (cytosol)
   Genes: WP_001295492.1 or ERBG_RS17960

111. fatty-acid--CoA ligase (ISO15), EC 6.2.1.3
   ATP + CoA + Fatty acid (Iso-C15:0) <=> AMP + fa3coa,Iso-C15:0 CoA Isopentadecanoyl-CoA + Diphosphate  (cytosol)
   Genes: ERBG_RS17960 or WP_001295492.1

112. fatty-acid--CoA ligase (ISO16), EC 6.2.1.3
   ATP + CoA + Fatty acid (iso-C16:0) <=> AMP + fa6coa,Iso-C16:0 CoA Isohexadecanoyl-CoA + Diphosphate  (cytosol)
   Genes: ERBG_RS17960 or WP_001295492.1

113. fatty-acid--CoA ligase (ISO17), EC 6.2.1.3
   ATP + CoA + Fatty acid (Iso-C17:0) <=> AMP + fa11coa, Iso-C17:0 CoA Isoheptadecanoyl-CoA + Diphosphate  (cytosol)
   Genes: WP_001295492.1 or ERBG_RS17960

114. 3-hydroxyacyl-CoA dehydrogenase (acetoacetyl-CoA), EC 1.1.1.35
   Acetoacetyl-CoA + H+ + NADH <=> (S)-3-hydroxybutanoyl-CoA(4-) + NAD+  (cytosol)
   Genes: (unknown gene and (ERBG_RS12500 or ERBG_RS01895)) or (ERBG_RS01895 or ERBG_RS12500)

115. 3-hydroxyacyl-CoA dehydratase (3-hydroxybutanoyl-CoA), EC 4.2.1.17
   (S)-3-hydroxybutanoyl-CoA(4-) <=> crotonoyl-CoA(4-) + H2O  (cytosol)
   Genes: ERBG_RS12500 or ERBG_RS01895

116. 3-hydroxyacyl-CoA dehydrogenase (3-oxohexanoyl-CoA), EC 1.1.1.35
   3-Oxohexanoyl-CoA + H+ + NADH <=> (S)-3-Hydroxyhexanoyl-CoA + NAD+  (cytosol)
   Genes: (unknown gene and (ERBG_RS01895 or ERBG_RS12500)) or (ERBG_RS01895 or ERBG_RS12500)

117. 3-hydroxyacyl-CoA dehydrogenase (3-oxooctanoyl-CoA), EC 1.1.1.35
   3-Oxooctanoyl-CoA + H+ + NADH <=> (S)-3-Hydroxyoctanoyl-CoA + NAD+  (cytosol)
   Genes: (unknown gene and (ERBG_RS12500 or ERBG_RS01895)) or (ERBG_RS12500 or ERBG_RS01895)

118. 3-hydroxyacyl-CoA dehydratase (3-hydroxyoctanoyl-CoA), EC 4.2.1.17
   (S)-3-Hydroxyoctanoyl-CoA <=> H2O + trans-Oct-2-enoyl-CoA  (cytosol)
   Genes: ERBG_RS01895 or ERBG_RS12500

119. 3-hydroxyacyl-CoA dehydrogenase (3-oxodecanoyl-CoA), EC 1.1.1.35
   3-Oxodecanoyl-CoA + H+ + NADH <=> (S)-3-Hydroxydecanoyl-CoA + NAD+  (cytosol)
   Genes: (unknown gene and (ERBG_RS12500 or ERBG_RS01895)) or (ERBG_RS01895 or ERBG_RS12500)

120. 3-hydroxyacyl-CoA dehydratase (3-hydroxydecanoyl-CoA), EC 4.2.1.17
   (S)-3-Hydroxydecanoyl-CoA <=> trans-Dec-2-enoyl-CoA + H2O  (cytosol)
   Genes: ERBG_RS12500 or ERBG_RS01895

121. 3-hydroxyacyl-CoA dehydrogenase (3-oxododecanoyl-CoA), EC 1.1.1.35
   3-Oxododecanoyl-CoA + H+ + NADH <=> (S)-3-Hydroxydodecanoyl-CoA + NAD+  (cytosol)
   Genes: ((ERBG_RS01895 or ERBG_RS12500) and unknown gene) or (ERBG_RS12500 or ERBG_RS01895)

122. 3-hydroxyacyl-CoA dehydratase (3-hydroxydodecanoyl-CoA), EC 4.2.1.17
   (S)-3-Hydroxydodecanoyl-CoA <=> trans-Dodec-2-enoyl-CoA + H2O  (cytosol)
   Genes: ERBG_RS01895 or ERBG_RS12500

123. 3-hydroxyacyl-CoA dehydrogenase (3-oxotetradecanoyl-CoA), EC 1.1.1.35
   3-Oxotetradecanoyl-CoA + H+ + NADH <=> (S)-3-Hydroxytetradecanoyl-CoA + NAD+  (cytosol)
   Genes: (unknown gene and (ERBG_RS01895 or ERBG_RS12500)) or (ERBG_RS12500 or ERBG_RS01895)

124. 3-hydroxyacyl-CoA dehydratase (3-hydroxytetradecanoyl-CoA), EC 4.2.1.17
   (S)-3-Hydroxytetradecanoyl-CoA <=> H2O + trans-Tetradec-2-enoyl-CoA  (cytosol)
   Genes: ERBG_RS12500 or ERBG_RS01895

125. 3-hydroxyacyl-CoA dehydrogenase (3-oxohexadecanoyl-CoA), EC 1.1.1.35
   3-oxopalmitoyl-CoA(4-) + H+ + NADH <=> (S)-3-Hydroxyhexadecanoyl-CoA + NAD+  (cytosol)
   Genes: ((ERBG_RS01895 or ERBG_RS12500) and unknown gene) or (ERBG_RS01895 or ERBG_RS12500)

126. 3-hydroxyacyl-CoA dehydratase (3-hydroxyhexadecanoyl-CoA), EC 4.2.1.17
   (S)-3-Hydroxyhexadecanoyl-CoA <=> H2O + trans-Hexadec-2-enoyl-CoA  (cytosol)
   Genes: ERBG_RS01895 or ERBG_RS12500

127. 3-hydroxyadipyl-CoA dehydrogenase (NADH), EC 1.1.1.35
   (3S)-3-Hydroxyadipyl-CoA + NAD+ => H+ + NADH + 3-Oxoadipyl-CoA  (cytosol)
   Genes: ((ERBG_RS01895 or ERBG_RS12500) and unknown gene) or (ERBG_RS01895 or ERBG_RS12500)

128. Palmitoyl Coenzyme A Hydrolase
   docosanoylcoa + H2O <=> CoA + Behenic acid + H+  (cytosol)
   Genes: WP_000425425.1 or ERBG_RS11390 or ERBG_RS07685

129. Palmitoyl Coenzyme A Hydrolase, EC 3.1.2.2
   H2O + tetracosanoyl-CoA (n-C24:0CoA) <=> CoA + H+ + lignocerate  (cytosol)
   Genes: WP_000425425.1 or ERBG_RS11390 or ERBG_RS07685

130. RE3237
   H2O + nervonyl coenzyme A <=> CoA + H+ + nervonate  (cytosol)
   Genes: ERBG_RS11390 or ERBG_RS07685 or WP_000425425.1

131. RE3238
   11-cis-eicosenoyl-CoA + H2O <=> Eicosenoic acid + CoA + H+  (cytosol)
   Genes: ERBG_RS11390 or ERBG_RS07685 or WP_000425425.1

132. RE3239
   cis-13-docosenoyl-CoA + H2O <=> CoA + docosenoic acid (C22:1) + H+  (cytosol)
   Genes: WP_000425425.1 or ERBG_RS07685 or ERBG_RS11390

Genes: ERBG_RS09205, ERBG_RS09215, ERBG_RS09195, ERBG_RS12415, ERBG_RS10050, ERBG_RS12500, ERBG_RS01895, WP_001295492.1, ERBG_RS17960, WP_000425425.1, ERBG_RS11390, ERBG_RS07685

Subsystem: Fatty acid synthesis